One subsystem of Path2Models BMID000000141779, a genome-scale metabolic model of Streptococcus pyogenes serotype M28 (strain MGAS6180): 2 reactions and 2 genes.
The model assigns no subsystems; reactions are grouped by the KEGG pathway of their KEGG reaction, so a group may be only a fragment of its pathway. Arrows are two-way because the pipeline did not curate directions.

1. retinol:NAD+ oxidoreductase, EC 1.1.1.1, 1.1.1.105
   H(+) + NADH(2-) + retinal <=> all-trans-retinol + NAD(+)  (intracellular)
   Genes: M28_Spy0040 or M28_Spy0811

2. retinol: NADP+ oxidoreductase, EC 1.1.1.-, 1.1.1.105, 1.1.1.300
   H(+) + retinal + NADPH <=> all-trans-retinol + NADP(+)  (intracellular)
   Genes: M28_Spy0040 or M28_Spy0811

Subsystem: Retinol metabolism